Gut microbiome atlas model msp_0392: Aminoacyl-tRNA biosynthesis
Organism: Firmicutes bacterium CAG:238 (metagenomic species pangenome msp_0392)
18 reactions.
The model file names no subsystems; reactions are grouped by the subsystem or pathway that their identifiers have in BiGG, VMH, KEGG or MetaCyc, so a group may be only a fragment of its pathway.

reaction | equation | compartment | EC | gene rule | PMID
rxn06280: L-Tyrosine:tRNA(Tyr) ligase (AMP-forming) | ATP + H+ + L-Tyrosine + tRNA(Tyr) => PPi + AMP + L-Tyrosyl-tRNA(Tyr) | cytosol | 6.1.1.1 | - | -
rxn06300: L-Alanine:tRNA(Ala) ligase (AMP-forming) | ATP + L-Alanine + H+ + tRNA(Ala) => PPi + AMP + L-Alanyl-tRNA | cytosol | 6.1.1.7 | - | -
rxn06432: L-Arginine:tRNA(Arg) ligase (AMP-forming) | ATP + L-Arginine + H+ + tRNA(Arg) => PPi + AMP + L-Arginyl-tRNA | cytosol | 6.1.1.19 | - | -
rxn06434: L-Asparagine:tRNA(Asn) ligase (AMP-forming) | ATP + H+ + L-Asparagine + tRNA(Asn) => PPi + AMP + Asn-tRNA(Asn) | cytosol | 6.1.1.22 | - | -
rxn06435: L-Cysteine:tRNA(Cys) ligase (AMP-forming) | ATP + H+ + L-Cysteine + tRNA(Cys) => PPi + AMP + L-Cysteinyl-tRNA(Cys) | cytosol | 6.1.1.16 | - | -
rxn06437: L-Glutamine:tRNA(Gln) ligase (AMP-forming) | ATP + L-Glutamine + H+ + tRNA(Gln) => PPi + AMP + Gln-tRNA(Gln) | cytosol | 6.1.1.18 | - | -
rxn06438: Glycine:tRNA(Gly) ligase (AMP-forming) | ATP + Glycine + H+ + tRNA(Gly) => PPi + AMP + Glycyl-tRNA(Gly) | cytosol | 6.1.1.14 | - | -
rxn06439: L-Histidine:tRNA(His) ligase (AMP-forming) | ATP + H+ + L-Histidine + tRNA(His) => PPi + AMP + L-Histidyl-tRNA(His) | cytosol | 6.1.1.21 | - | -
rxn06440: L-Isoleucine:tRNA(Ile) ligase (AMP-forming) | ATP + H+ + L-Isoleucine + tRNA(Ile) => PPi + AMP + L-Isoleucyl-tRNA(Ile) | cytosol | 6.1.1.5 | - | -
rxn06441: L-Leucine:tRNA(Leu) ligase (AMP-forming) | ATP + H+ + L-Leucine + tRNA(Leu) => PPi + AMP + L-Leucyl-tRNA | cytosol | 6.1.1.4 | - | -
rxn06443: L-Methionine:tRNAMet ligase (AMP-forming) | ATP + L-Methionine + H+ + tRNA(Met) => PPi + AMP + L-Methionyl-tRNA | cytosol | 6.1.1.10 | - | -
rxn06444: L-Phenylalanine:tRNA(Ala) ligase (AMP-forming) | ATP + L-Phenylalanine + H+ + tRNA(Phe) => PPi + AMP + L-Phenylalanyl-tRNA(Phe) | cytosol | 6.1.1.20 | - | -
rxn06445: L-Proline:tRNA(Pro) ligase (AMP-forming) | ATP + H+ + L-Proline + tRNA(Pro) => PPi + AMP + L-Prolyl-tRNA(Pro) | cytosol | 6.1.1.15 | - | -
rxn06446: L-Serine:tRNA(Ser) ligase (AMP-forming) | ATP + L-Serine + tRNA(Ser) => PPi + AMP + L-Seryl-tRNA(Ser) | cytosol | 6.1.1.11 | - | -
rxn06447: L-Threonine:tRNA(Thr) ligase (AMP-forming) | ATP + L-Threonine + tRNA(Thr) => PPi + AMP + L-Threonyl-tRNA(Thr) | cytosol | 6.1.1.3 | - | -
rxn06448: L-Tryptophan -tRNA(Trp) ligase (AMP-forming) | ATP + L-Tryptophan + H+ + tRNA(Trp) => PPi + AMP + L-Tryptophanyl-tRNA(Trp) | cytosol | 6.1.1.2 | - | -
rxn06449: L-Valine:tRNAVal ligase (AMP-forming) | ATP + H+ + L-Valine + tRNA(Val) => PPi + AMP + L-Valyl-tRNA(Val) | cytosol | 6.1.1.9 | - | -
rxn06936: L-Aspartate:tRNA(Asp) ligase (AMP-forming) | ATP + L-Aspartate + H+ + tRNA(Asp) => PPi + AMP + L-Aspartyl-tRNA(Asp) | cytosol | 6.1.1.12, 6.1.1.23 | - | -